A KEGG organism pathway
Organism: Hyphomicrobium denitrificans 1NES1 (Prokaryotes > Bacteria > Alphaproteobacteria > Hyphomicrobium)
Derived from the reference map by orthology, which does not show that the pathway is active here.
Only part of this genome's gene assignments is listed here.

## Genes
* rplA (HYPDE_32718): large subunit ribosomal protein L1 [K02863]
* rplJ (HYPDE_32708): large subunit ribosomal protein L10 [K02864]
* rplK (HYPDE_32723): large subunit ribosomal protein L11 [K02867]
* rplM (HYPDE_31718): large subunit ribosomal protein L13 [K02871]
* rplN (HYPDE_32608): large subunit ribosomal protein L14 [K02874]
* rplO (HYPDE_32563): large subunit ribosomal protein L15 [K02876]
* rplP (HYPDE_32623): large subunit ribosomal protein L16 [K02878]
* rplR (HYPDE_32578): large subunit ribosomal protein L18 [K02881]
* rplS (HYPDE_40743): large subunit ribosomal protein L19 [K02884]
* rplB (HYPDE_32643): large subunit ribosomal protein L2 [K02886]
* rplT (HYPDE_24428): large subunit ribosomal protein L20 [K02887]
* rplU (HYPDE_23563): large subunit ribosomal protein L21 [K02888]
* rplV (HYPDE_32633): large subunit ribosomal protein L22 [K02890]
* rplX (HYPDE_32603): large subunit ribosomal protein L24 [K02895]
* rpmA (HYPDE_23568): large subunit ribosomal protein L27 [K02899]
* rpmB (HYPDE_38993): large subunit ribosomal protein L28 [K02902]
* rplC (HYPDE_32658): large subunit ribosomal protein L3 [K02906]
* rpmD (HYPDE_32568): large subunit ribosomal protein L30 [K02907]
* rpmE (HYPDE_35868): large subunit ribosomal protein L31 [K02909]
* rpmF (HYPDE_37638): large subunit ribosomal protein L32 [K02911]
* rpmG (HYPDE_35223): large subunit ribosomal protein L33 [K02913]
* rpmI (HYPDE_24433): large subunit ribosomal protein L35 [K02916]
* rpmJ (HYPDE_36838): large subunit ribosomal protein L36 [K02919]
* rplD (HYPDE_32653): large subunit ribosomal protein L4 [K02926]
* rplF (HYPDE_32583): large subunit ribosomal protein L6 [K02933]
* HYPDE_32703: 50S ribosomal protein L7/L12 [K02935]
* rplI (HYPDE_30478): large subunit ribosomal protein L9 [K02939]
* rpsA (HYPDE_34603): small subunit ribosomal protein S1 [K02945]
* rpsJ (HYPDE_32663): small subunit ribosomal protein S10 [K02946]
* rpsL (HYPDE_32683): small subunit ribosomal protein S12 [K02950]
* HYPDE_32593: 30S ribosomal protein S14 [K02954]
* rpsP (HYPDE_39913): small subunit ribosomal protein S16 [K02959]
* rpsQ (HYPDE_32613): small subunit ribosomal protein S17 [K02961]
* rpsR (HYPDE_30468): small subunit ribosomal protein S18 [K02963]
* rpsS (HYPDE_32638): small subunit ribosomal protein S19 [K02965]
* rpsB (HYPDE_28968): small subunit ribosomal protein S2 [K02967]
* rpsT (HYPDE_41843): small subunit ribosomal protein S20 [K02968]
* rpsU (HYPDE_36728): small subunit ribosomal protein S21 [K02970]
* rpsC (HYPDE_32628): small subunit ribosomal protein S3 [K02982]
* rpsD (HYPDE_33603): small subunit ribosomal protein S4 [K02986]
* rpsF (HYPDE_30463): small subunit ribosomal protein S6 [K02990]
* HYPDE_32678: 30S ribosomal protein S7 [K02992]
* rpsH (HYPDE_32588): small subunit ribosomal protein S8 [K02994]
* rpsI (HYPDE_31723): small subunit ribosomal protein S9 [K02996]

The pathway described above: Ribosome - Hyphomicrobium denitrificans 1NES1
KEGG pathway hdt03010
Class: Genetic Information Processing > Translation
